AGORA2 Bacillus wiedmannii MM3: Zeatin biosynthesis
Organism: Bacillus wiedmannii MM3
3 reactions and 3 genes.

- ATP + Dimethylallyl diphosphate + H+ <-> Isopentenyladenosine-5-triphosphate + Diphosphate in the cytosol. 2-Isopentenyl-diphosphate:ATP delta2-isopentenyltransferase, encoded by WP_033662154.1 or BCERE0006_RS00120.
- ADP + Dimethylallyl diphosphate + H+ <-> Isopnetenyladenosine-5-diphosphate + Diphosphate in the cytosol. 2-Isopentenyl-diphosphate:ADP delta2-isopentenyltransferase, encoded by BCERE0006_RS00120 or WP_033662154.1.
- 2-[(2R,5Z)-2-Carboxy-4-methylthiazol-5(2H)-ylidene]ethyl phosphate <-> 4-Methyl-5-[2-(phosphonooxy)ethyl]-1,3-thiazole-2-carboxylate in the cytosol. Thiazole tautomerase (TenI), encoded by 526971.3.1250_3.peg.